One subsystem of AGORA2 Eubacterium rectale ERR1022318, a genome-scale metabolic model of Eubacterium rectale ERR1022318, version 2.01: 14 reactions and 9 genes.

1. 1-deoxy-D-xylulose 5-phosphate synthase, EC 4.1.3.37
   Glyceraldehyde 3-phosphate + H+ + Pyruvate -> CO2 + 1-deoxy-D-xylulose 5-phosphate  (cytosol)
   Genes: ERR1022318.contigs.RAST.CDS.1719 or ERR1022318.contigs.RAST.CDS.222
   MetaNetX MNXR55306

2. 1-deoxy-D-xylulose reductoisomerase, reversible, EC 1.1.1.267
   1-deoxy-D-xylulose 5-phosphate + H+ + NADPH <-> 2-C-methyl-D-erythritol 4-phosphate + NADP+  (cytosol)
   Genes: ERR1022318.contigs.RAST.CDS.3147
   MetaNetX MNXR1818

3. 2-C-methyl-D-erythritol 4-phosphate cytidylyltransferase, EC 2.7.7.60
   2-C-methyl-D-erythritol 4-phosphate + CTP + H+ -> 4-(cytidine 5-diphospho)-2-C-methyl-D-erythritol + Diphosphate  (cytosol)
   Genes: ERR1022318.contigs.RAST.CDS.2270
   MetaNetX MNXR69431

4. 4-(cytidine 5-diphospho)-2-C-methyl-D-erythritol kinase, EC 2.7.1.148
   4-(cytidine 5-diphospho)-2-C-methyl-D-erythritol + ATP -> 2-phospho-4-(cytidine 5-diphospho)-2-C-methyl-D-erythritol + ADP + H+  (cytosol)
   Genes: ERR1022318.contigs.RAST.CDS.1043
   MetaNetX MNXR1102

5. 2-C-methyl-D-erythritol 2,4-cyclodiphosphate synthase, EC 4.6.1.12
   2-phospho-4-(cytidine 5-diphospho)-2-C-methyl-D-erythritol -> 2-C-methyl-D-erythritol 2,4-cyclodiphosphate + CMP  (cytosol)
   Genes: ERR1022318.contigs.RAST.CDS.2437
   MetaNetX MNXR3474

6. 2C-methyl-D-erythritol 2,4 cyclodiphosphate dehydratase, EC 1.17.7.1
   2-C-methyl-D-erythritol 2,4-cyclodiphosphate + NADH -> 1-hydroxy-2-methyl-2-(E)-butenyl 4-diphosphate + H2O + NAD+  (cytosol)
   Genes: ERR1022318.contigs.RAST.CDS.3149
   MetaNetX MNXR55700

7. 1-hydroxy-2-methyl-2-(E)-butenyl 4-diphosphate reductase (dmpp), EC 1.17.1.2
   1-hydroxy-2-methyl-2-(E)-butenyl 4-diphosphate + H+ + NADH -> Dimethylallyl diphosphate + H2O + NAD+  (cytosol)
   Genes: ERR1022318.contigs.RAST.CDS.770
   MetaNetX MNXR68731

8. 4-hydroxy-3-methylbut-2-enyl diphosphate reductase (NADP), reversible, EC 1.17.1.2
   1-hydroxy-2-methyl-2-(E)-butenyl 4-diphosphate + H+ + NADPH <-> Dimethylallyl diphosphate + H2O + NADP+  (cytosol)
   Genes: ERR1022318.contigs.RAST.CDS.770
   MetaNetX MNXR71767

9. 1-hydroxy-2-methyl-2-(E)-butenyl 4-diphosphate reductase (ipdp), EC 1.17.1.2
   1-hydroxy-2-methyl-2-(E)-butenyl 4-diphosphate + H+ + NADH -> H2O + Isopentenyl diphosphate + NAD+  (cytosol)
   Genes: ERR1022318.contigs.RAST.CDS.770
   MetaNetX MNXR55660

10. geranylgeranyltranstransferase, EC 2.5.1.81
   2-trans,6-trans,10-trans-geranylgeranyl diphosphate(3-) + Isopentenyl diphosphate -> all-trans-Pentaprenyl diphosphate + Diphosphate  (cytosol)
   Genes: ERR1022318.contigs.RAST.CDS.787
   MetaNetX MNXR71442

11. trans-pentaprenyltranstransferase, EC 2.5.1.90
   Isopentenyl diphosphate + all-trans-Pentaprenyl diphosphate -> all-trans-Hexaprenyl diphosphate + Diphosphate  (cytosol)
   Genes: ERR1022318.contigs.RAST.CDS.787
   MetaNetX MNXR74519

12. trans-hexaprenyltranstransferase, EC 2.5.1.30
   all-trans-Hexaprenyl diphosphate + Isopentenyl diphosphate -> all-trans-Heptaprenyl diphosphate + Diphosphate  (cytosol)
   Genes: ERR1022318.contigs.RAST.CDS.787 and unknown gene
   MetaNetX MNXR69238

13. all-trans-Heptaprenyltransferase, EC 2.5.1.90
   all-trans-Heptaprenyl diphosphate + Isopentenyl diphosphate -> all-trans-Octaprenyl diphosphate + Diphosphate  (cytosol)
   MetaNetX MNXR74518

14. isopentenyl-diphosphateNAD(P)+ oxidoreductase, EC 1.17.1.2
   1-hydroxy-2-methyl-2-(E)-butenyl 4-diphosphate + H+ + NADPH -> H2O + Isopentenyl diphosphate + NADP+  (cytosol)
   Genes: ERR1022318.contigs.RAST.CDS.770
   MetaNetX MNXR57060

Subsystem: Terpenoid backbone biosynthesis